One subsystem of KBase model GCF_000270305.1, a genome-scale metabolic model of Clostridium sp. SY8519: 11 reactions and 9 genes.
The model file names no subsystems; reactions are grouped by the subsystem or pathway that their identifiers have in BiGG, VMH, KEGG or MetaCyc, so a group may be only a fragment of its pathway.

- ATP + PAN ⇌ ADP + H+ + 4-phosphopantothenate in the cytosol. ATP:pantothenate 4'-phosphotransferase (EC 2.7.1.33), encoded by CXIVA_RS03790.
- CTP + L-Cysteine + 4-phosphopantothenate → PPi + CMP + 2 H+ + (R)-4'-Phosphopantothenoyl-L-cysteine in the cytosol. (R)-4'-Phosphopantothenate:L-cysteine ligase (EC 6.3.2.5), encoded by CXIVA_RS11145.
- H+ + (R)-4'-Phosphopantothenoyl-L-cysteine → CO2 + Phosphopantetheine in the cytosol. N-[(R)-4'-Phosphopantothenoyl]-L-cysteine carboxy-lyase (EC 4.1.1.36), encoded by CXIVA_RS11145.
- ATP + Phosphopantetheine ⇌ PPi + Dephospho-CoA in the cytosol. ATP:pantetheine-4'-phosphate adenylyltransferase (EC 2.7.7.3), encoded by CXIVA_RS11495.
- ATP + Dephospho-CoA → ADP + CoA + H+ in the cytosol. ATP:dephospho-CoA 3'-phosphotransferase (EC 2.7.1.24), encoded by CXIVA_RS10350.
- ATP + L-Cysteine + 4-phosphopantothenate → PPi + AMP + 2 H+ + (R)-4'-Phosphopantothenoyl-L-cysteine in the cytosol. (R)-4'-Phosphopantothenate:L-cysteine ligase (EC 6.3.2.5, 6.3.2.51), encoded by CXIVA_RS11145.
- NADP + Pantoate ⇌ NADPH + H+ + 2-Dehydropantoate in the cytosol. (R)-Pantoate:NADP+ 2-oxidoreductase (EC 1.1.1.169), encoded by CXIVA_RS12110 or (CXIVA_RS05695 and CXIVA_RS05440).
- H2O + 3-Methyl-2-oxobutanoate + 5-10-Methylenetetrahydrofolate ⇌ Tetrahydrofolate + 2-Dehydropantoate in the cytosol. 5,10-Methylenetetrahydrofolate:3-methyl-2-oxobutanoate hydroxymethyltransferase (EC 2.1.2.11), encoded by CXIVA_RS11130.
- NADPH + H+ + ALCTT ⇌ NADP + 2,3-Dihydroxy-isovalerate in the cytosol. 2,3-Dihydroxy-3-methylbutanoate:NADP+ oxidoreductase (isomerizing) (EC 1.1.1.86), encoded by CXIVA_RS12110.
- 2,3-Dihydroxy-isovalerate → H2O + 3-Methyl-2-oxobutanoate in the cytosol. 2,3-Dihydroxy-3-methylbutanoate hydro-lyase (EC 4.2.1.9), encoded by CXIVA_RS11005.
- CoA + apo-ACP → Adenosine 3-5-bisphosphate + ACP in the cytosol. CoA:apo-[acyl-carrier-protein] pantetheinephosphotransferase (EC 2.7.8.-, 2.7.8.7), no gene assigned.

Genes: CXIVA_RS11145, CXIVA_RS11005, CXIVA_RS10350, CXIVA_RS11495, CXIVA_RS03790, CXIVA_RS12110, CXIVA_RS05695, CXIVA_RS05440, CXIVA_RS11130

Subsystem: Pantothenate and CoA biosynthesis